EMBL GEMs Lactobacillus animalis KCTC 3501 DSM 20602: Murein Recycling
Organism: Lactobacillus animalis KCTC 3501 DSM 20602
4 reactions and 1 gene.
The model file names no subsystems; reactions are grouped by the subsystem or pathway that their identifiers have in BiGG, VMH, KEGG or MetaCyc, so a group may be only a fragment of its pathway.

1. D-alanine-D-alanine dipeptidase (ALAALAD), EC 3.4.13.22
   D-Alanyl-D-alanine + H2O -> 2 D-Alanine  (cytosol)
   Genes: WP_010688705.1

2. Murein D,D-endopeptidase (murein4px4p) (periplasm) (MDDEP1pp)
   H2O + Two disacharide linked murein units, tetrapeptide corsslinked tetrapeptide (A2pm->D-ala) (middle of chain) -> Two linked disacharide tetrapeptide murein units (uncrosslinked, middle of chain)  (periplasm)

3. Murein lytic transglycosylase (murein4p4p) (periplasm) (MLTGY1pp)
   Two linked disacharide tetrapeptide murein units (uncrosslinked, middle of chain) -> 2 N-Acetyl-D-glucosamine(anhydrous)N-Acetylmuramyl-tetrapeptide  (periplasm)

4. N-Acetyl-D-glucosamine(anhydrous)N-Acetylmuramyl-tetrapeptide amidase (periplasm) (AGM4PApp)
   N-Acetyl-D-glucosamine(anhydrous)N-Acetylmuramyl-tetrapeptide + H2O -> L-alanine-D-glutamate-meso-2,6-diaminoheptanedioate-D-alanine + N-Acetyl-D-glucosamine(anhydrous)N-Acetylmuramic acid  (periplasm)